Exchange and demand reactions in Prevotella melaninogenica ATCC 25845
Subsystem of KBase model GCF_000144405.1, a genome-scale metabolic model of Prevotella melaninogenica ATCC 25845. It holds 44 reactions.

Boundary reactions, extracellular space, leaves the system: CO2; Deoxyuridine; Vitamin B12r; Guanosine; Deoxycytidine; Glycine; L-Lysine; Hg2+; Cytidine; Deoxyadenosine; XAN; HYXN; Adenosine; Deoxyinosine; Uracil; Deoxyguanosine; Uridine; Thymidine; Cd2+; Cbl; Inosine; chromate; Vitamin B12; Pb.

Boundary reactions, extracellular space, both ways: Fe2+; Co2+; Mg; Zn2+; Mn2+; Cl-; fe3; D-Glucose; NH3; Na+; Phosphate; Ca2+; K+; O2; H+; H2O; Cu2+; Sulfate.

Boundary reactions, cytosol, leaves the system: glycogen(n-1); Biomass.